Cholesterol metabolism in Actinomyces oris K20
Subsystem of AGORA2 Actinomyces oris K20, a genome-scale metabolic model of Actinomyces oris K20, version 2.01. It holds 4 reactions and 4 genes.

1. Dimethylallyltranstransferase (DMATT), EC 2.5.1.1
   Dimethylallyl diphosphate + Isopentenyl diphosphate -> Geranyl diphosphate + Diphosphate  (cytosol)
   Genes: (g.27961.CDS.1477 or g.27961.CDS.1120) and (g.27961.CDS.1477 or g.27961.CDS.1120) and unknown gene and g.27961.CDS.1477
   Rhea 22411; KEGG R01658; MetaNetX MNXR97512

2. Geranyltranstransferase (GRTT), EC 2.5.1.10
   Geranyl diphosphate + Isopentenyl diphosphate -> Farnesyl diphosphate + Diphosphate  (cytosol)
   Genes: ((g.27961.CDS.1120 or g.27961.CDS.1477) and (g.27961.CDS.1477 or g.27961.CDS.1120) and unknown gene and g.27961.CDS.1477) or g.27961.CDS.1477
   Rhea 19364; KEGG R02003; MetaNetX MNXR99634

3. Farnesyltranstransferase (FRTT), EC 2.5.1.29
   Farnesyl diphosphate + Isopentenyl diphosphate -> 2-trans,6-trans,10-trans-geranylgeranyl diphosphate(3-) + Diphosphate  (cytosol)
   Genes: g.27961.CDS.1477 or g.27961.CDS.1120
   MetaNetX MNXR55435

4. Farnesyltranstransferase (Trans, Trans, Cis-Geranylgeranyl Diphosphate-Generating) (FT), EC 2.5.1.-
   Farnesyl diphosphate + Isopentenyl diphosphate -> Diphosphate + trans,trans,cis-Geranylgeranyl diphosphate  (cytosol)
   Genes: g.27961.CDS.1041 or g.27961.CDS.694
   MetaNetX MNXR99666